Glycine, serine and threonine metabolism in Lentilactobacillus parabuchneri DSM 5707 = NBRC 107865
Subsystem of Lactobacillus parabuchneri DSM 5707 = NBRC 107865 (Tjmoutinho/Lactobacillus), a genome-scale metabolic model of Lentilactobacillus parabuchneri DSM 5707 = NBRC 107865. It holds 18 reactions and 28 genes.
The model file names no subsystems; reactions are grouped by the subsystem or pathway that their identifiers have in BiGG, VMH, KEGG or MetaCyc, so a group may be only a fragment of its pathway.

1. ATP:L-aspartate 4-phosphotransferase (rxn00337_c), EC 2.7.2.4
   ATP + L-Aspartate <-> ADP + 4-Phospho-L-aspartate  (cytosol)
   Genes: (1423784_._5_._peg_._1882 or 1423784_._5_._peg_._521) or 1423784_._5_._peg_._757

2. L-Aspartate-4-semialdehyde:NADP+ oxidoreductase (phosphorylating) (rxn01643_c), EC 1.2.1.11
   NADPH + H+ + 4-Phospho-L-aspartate -> NADP + Phosphate + L-Aspartate4-semialdehyde  (cytosol)
   Genes: 1423784_._5_._peg_._1890 or 1423784_._5_._peg_._1890

3. L-Homoserine:NAD+ oxidoreductase (rxn01301_c), EC 1.1.1.3
   NAD + L-Homoserine <-> NADH + H+ + L-Aspartate4-semialdehyde  (cytosol)
   Genes: 1423784_._5_._peg_._520 or 1423784_._5_._peg_._520

4. L-Homoserine:NADP+ oxidoreductase (rxn01302_c), EC 1.1.1.3
   NADP + L-Homoserine <-> NADPH + H+ + L-Aspartate4-semialdehyde  (cytosol)
   Genes: 1423784_._5_._peg_._520 or 1423784_._5_._peg_._520

5. ATP:(R)-glycerate 3-phosphotransferase (rxn01102_c), EC 2.7.1.31
   ATP + Glycerate <-> ADP + H+ + 3-Phosphoglycerate  (cytosol)
   Genes: 1423784_._5_._peg_._345

6. 3-Phospho-D-glycerate:NAD+ 2-oxidoreductase (rxn01101_c), EC 1.1.1.95
   NAD + 3-Phosphoglycerate <-> NADH + H+ + 3-Phosphonooxypyruvate  (cytosol)
   Genes: 1423784_._5_._peg_._1226 or 1423784_._5_._peg_._1360 or 1423784_._5_._peg_._1450 or 1423784_._5_._peg_._1980 or 1423784_._5_._peg_._263 or 1423784_._5_._peg_._392 or 1423784_._5_._peg_._909

7. 3-Phosphoserine:2-oxoglutarate aminotransferase (rxn02914_c), EC 2.6.1.52
   2-Oxoglutarate + phosphoserine <-> L-Glutamate + 3-Phosphonooxypyruvate  (cytosol)
   Genes: 1423784_._5_._peg_._1449

8. D-Glycerate:NADP+ 2-oxidoreductase (rxn01013_c), EC 1.1.1.79, 1.1.1.81
   NADP + Glycerate <-> NADPH + H+ + Hydroxypyruvate  (cytosol)
   Genes: 1423784_._5_._peg_._2060 or 1423784_._5_._peg_._2060

9. D-Glycerate:NAD+ 2-oxidoreductase (rxn01011_c), EC 1.1.1.26, 1.1.1.29, 1.1.1.81
   NAD + Glycerate <-> NADH + H+ + Hydroxypyruvate  (cytosol)
   Genes: 1423784_._5_._peg_._2060 or 1423784_._5_._peg_._2060 or 1423784_._5_._peg_._2060

10. ATP:L-homoserine O-phosphotransferase (rxn01300_c), EC 2.7.1.39
   ATP + L-Homoserine <-> ADP + H+ + O-Phospho-L-homoserine  (cytosol)
   Genes: 1423784_._5_._peg_._1194 or 1423784_._5_._peg_._518

11. O-phospho-L-homoserine phosphate-lyase (adding water;L-threonine-forming) (rxn01069_c), EC 4.2.3.1, 4.2.99.2
   H2O + O-Phospho-L-homoserine -> Phosphate + L-Threonine  (cytosol)
   Genes: 1423784_._5_._peg_._519

12. rxn12191 (rxn12191_c), EC 1.1.1.-, 1.1.1.1
   NADP + Choline <-> NADPH + H+ + Betaine aldehyde  (cytosol)
   Genes: 1423784_._5_._peg_._1629 or 1423784_._5_._peg_._1924 or 1423784_._5_._peg_._262 or 1423784_._5_._peg_._634 or 1423784_._5_._peg_._785

13. choline dehydrogenase (rxn10770_c), EC 1.1.1.1
   NAD + Choline <-> NADH + H+ + Betaine aldehyde  (cytosol)
   Genes: 1423784_._5_._peg_._1629 or 1423784_._5_._peg_._1924 or 1423784_._5_._peg_._262 or 1423784_._5_._peg_._634 or 1423784_._5_._peg_._785

14. D-serine ammonia-lyase (rxn00166_c), EC 4.3.1.18
   D-Serine -> NH3 + Pyruvate  (cytosol)
   Genes: 1423784_._5_._peg_._565

15. S-Adenosyl-L-methionine:glycine N-methyltransferase (rxn00270_c), EC 2.1.1.156, 2.1.1.162, 2.1.1.20
   S-Adenosyl-homocysteine + H+ + Sarcosine -> S-Adenosyl-L-methionine + Glycine  (cytosol)

16. 5,10-Methylenetetrahydrofolate:glycine hydroxymethyltransferase (rxn00692_c), EC 2.1.2.1
   H2O + Glycine + 5-10-Methylenetetrahydrofolate <-> L-Serine + Tetrahydrofolate  (cytosol)
   Genes: 1423784_._5_._peg_._216

17. L-serine hydro-lyase [adding 1-C-(indol-3-yl)glycerol 3-phosphate; L-tryptophan and glyceraldehyde-3-phosphate-forming] (rxn01964_c), EC 4.2.1.20
   L-Serine + Indoleglycerol phosphate -> H2O + L-Tryptophan + Glyceraldehyde3-phosphate  (cytosol)
   Genes: 1423784_._5_._peg_._612 and 1423784_._5_._peg_._613

18. S-aminomethyldihydrolipoylprotein:(6S)-tetrahydrofolate aminomethyltransferase (ammonia-forming) (rxn06600_c), EC 2.1.2.10
   Tetrahydrofolate + S-Aminomethyldihydrolipoylprotein -> NH3 + 5-10-Methylenetetrahydrofolate + Dihydrolipolprotein  (cytosol)
   Genes: 1423784_._5_._peg_._1757